pyrimidine ribonucleosides salvage II in an organism or community that the file does not name
Subsystem of CG (cumbof/muODE), a genome-scale metabolic model of an organism or community that the file does not name. It holds 5 reactions and 3 genes.

1. Cytidine aminohydrolase, EC 3.5.4.5
   H2O + H+ + Cytidine → NH3 + Uridine  (cytosol)
   KEGG R01878; MetaNetX MNXR97039

2. Uridine ribohydrolase, EC 3.2.2.3
   H2O + Uridine ⇌ Uracil + D-Ribose  (cytosol)
   Genes: CP102272_1_1860 or CP102272_1_3426 or CP102272_1_5166
   KEGG R01080; MetaNetX MNXR105161

3. Uridine ribohydrolase, EC 3.2.2.3
   H2O + Uridine ⇌ Uracil + beta-D-Ribofuranose  (cytosol)
   Genes: CP102272_1_1860 or CP102272_1_3426 or CP102272_1_5166

4. Deoxycytidine aminohydrolase, EC 3.5.4.5
   H2O + H+ + Deoxycytidine → NH3 + Deoxyuridine  (cytosol)
   KEGG R02485; MetaNetX MNXR97207

5. 5'-deoxy-5-fluorocytidine aminohydrolase, EC 3.5.4.5
   H2O + H+ + 5'-Deoxy-5-fluorocytidine → NH3 + Doxifluridine  (cytosol)
   KEGG R08221; MetaNetX MNXR111785

Genes: CP102272_1_1860, CP102272_1_3426, CP102272_1_5166